AGORA 1.03 Enterobacter aerogenes KCTC 2190: Transport, extracellular (part 2 of 2)
Organism: Enterobacter aerogenes KCTC 2190
243 reactions and 257 genes.

- ATP [cytosol] + Glycyl-L-tyrosine [extracellular space] + H2O [cytosol] => ADP [cytosol] + Glycyl-L-tyrosine [cytosol] + H+ [cytosol] + phosphate [cytosol]. Glycyl-L-tyrosine transport via ABC system, encoded by (g.55.peg.2784 or g.55.peg.2197) or (g.55.peg.2696 or g.55.peg.2456) or (g.55.peg.2771 or g.55.peg.2874) or (g.55.peg.3579 or g.55.peg.990 or g.55.peg.530) or (g.55.peg.3676 or g.55.peg.2298 or g.55.peg.2717).
- Glycine [extracellular space] + H+ [extracellular space] <=> Glycine [cytosol] + H+ [cytosol]. Glycine Reversible Transport via Proton Symport, encoded by g.55.peg.2608 or (g.55.peg.824 or g.55.peg.3340) or g.55.peg.1158.
- Reduced glutathione [extracellular space] => Reduced glutathione [cytosol]. glutathione transport, no gene assigned.
- Guanine [extracellular space] + H+ [extracellular space] => Guanine [cytosol] + H+ [cytosol]. guanine transport in via proton symport, no gene assigned.
- H2O [extracellular space] <=> H2O [cytosol]. H2O Transport via Diffusion, encoded by unknown gene.
- Hydrogen sulfide [extracellular space] <=> Hydrogen sulfide [cytosol]. h2s transport (diffusion), no gene assigned.
- Hydrogen [cytosol] <=> Hydrogen [extracellular space]. hydrogen transport, no gene assigned.
- H+ [extracellular space] + Hexadecanoate (n-C16:0) [extracellular space] => H+ [cytosol] + Hexadecanoate (n-C16:0) [cytosol]. Hexadecanoate transport via proton symport, encoded by g.55.peg.4492.
- ATP [cytosol] + H2O [cytosol] + hexanesulfonate [extracellular space] => ADP [cytosol] + H+ [cytosol] + hexanesulfonate [cytosol] + phosphate [cytosol]. hexanesulfonate transport via ABC system, encoded by unknown gene and g.55.peg.2233 and g.55.peg.2846.
- ATP [cytosol] + H2O [cytosol] + Hg2+ [cytosol] => ADP [cytosol] + H+ [cytosol] + Hg2+ [extracellular space] + phosphate [cytosol]. Mercury (Hg+2) ABC transporter, encoded by g.55.peg.1115 or g.55.peg.999.
- H+ [cytosol] + histamium [cytosol] => H+ [extracellular space] + histamium [extracellular space]. Histamine transport out via proton symport, no gene assigned.
- ATP [cytosol] + H2O [cytosol] + L-histidine [extracellular space] => ADP [cytosol] + H+ [cytosol] + L-histidine [cytosol] + phosphate [cytosol]. L-histidine transport via ABC system (EC 3.6.3.21), encoded by g.55.peg.4857 or g.55.peg.4742 or g.55.peg.4414 or g.55.peg.4823.
- Hypoxanthine [extracellular space] => Hypoxanthine [cytosol]. Hypoxanthine transport irreversible, encoded by g.55.peg.935 or g.55.peg.4695.
- ATP [cytosol] + H2O [cytosol] + L-isoleucine [extracellular space] => ADP [cytosol] + H+ [cytosol] + L-isoleucine [cytosol] + phosphate [cytosol]. L-isoleucine transport via ABC system, encoded by (g.55.peg.81 or g.55.peg.3687) or (g.55.peg.360 or g.55.peg.3656) or (g.55.peg.3910 or g.55.peg.760) or (g.55.peg.3346 or g.55.peg.974) or (g.55.peg.3771 or g.55.peg.768).
- H+ [extracellular space] + L-isoleucine [extracellular space] <=> H+ [cytosol] + L-isoleucine [cytosol]. L-isoleucine reversible transport via proton symport, encoded by g.55.peg.1329.
- H+ [extracellular space] + myo-inositol [extracellular space] <=> H+ [cytosol] + myo-inositol [cytosol]. Transport of Inositol via Proton Symport, encoded by g.55.peg.1251.
- H+ [extracellular space] + Inosine [extracellular space] <=> H+ [cytosol] + Inosine [cytosol]. Inosine Transport in via Proton Symport, Reversible, encoded by g.55.peg.2320 or g.55.peg.4557 or g.55.peg.4881.
- ATP [cytosol] + H2O [cytosol] + Isethionic acid [extracellular space] => ADP [cytosol] + H+ [cytosol] + Isethionic acid [cytosol] + phosphate [cytosol]. isethionate transport via ABC system, encoded by unknown gene and g.55.peg.2846 and g.55.peg.2233.
- ATP [cytosol] + H2O [cytosol] + Lactose [extracellular space] => ADP [cytosol] + H+ [cytosol] + Lactose [cytosol] + phosphate [cytosol]. lactose transport via ABC system (import), no gene assigned.
- H+ [extracellular space] + Lactose [extracellular space] <=> H+ [cytosol] + Lactose [cytosol]. Lactose transport via proton symport, encoded by g.55.peg.2783.
- L-cysteate(1-) [extracellular space] + ATP [cytosol] + H2O [cytosol] => L-cysteate(1-) [cytosol] + ADP [cytosol] + H+ [cytosol] + phosphate [cytosol]. L-cysteate transport via ABC system, encoded by g.55.peg.2846 and g.55.peg.2233 and unknown gene.
- ATP [cytosol] + H2O [cytosol] + L-leucine [extracellular space] => ADP [cytosol] + H+ [cytosol] + L-leucine [cytosol] + phosphate [cytosol]. L-leucine transport via ABC system, encoded by (g.55.peg.3687 or g.55.peg.81) or (g.55.peg.360 or g.55.peg.3656) or (g.55.peg.3910 or g.55.peg.760) or (g.55.peg.3346 or g.55.peg.974) or (g.55.peg.768 or g.55.peg.3771) or g.55.peg.670.
- H+ [extracellular space] + L-leucine [extracellular space] <=> H+ [cytosol] + L-leucine [cytosol]. L-leucine reversible transport via proton symport, encoded by g.55.peg.1329.
- H+ [extracellular space] + (S)-lactate [extracellular space] <=> H+ [cytosol] + (S)-lactate [cytosol]. L-Lactate Reversible Transport via Proton Symport, encoded by g.55.peg.303.
- (S)-malate(2-) [extracellular space] + Sodium [extracellular space] <=> (S)-malate(2-) [cytosol] + Sodium [cytosol]. na1[c]/malate symporter, encoded by g.55.peg.2376 or g.55.peg.1443.
- ATP [cytosol] + H2O [cytosol] + Maltohexaose [extracellular space] => ADP [cytosol] + H+ [cytosol] + Maltohexaose [cytosol] + phosphate [cytosol]. maltohexaose transport via ABC system, encoded by (g.55.peg.796 or g.55.peg.910 or g.55.peg.3886 or g.55.peg.214 or g.55.peg.3415) or g.55.peg.467 or g.55.peg.318 or g.55.peg.240 or g.55.peg.75.
- ATP [cytosol] + H2O [cytosol] + maltotriose [extracellular space] => ADP [cytosol] + H+ [cytosol] + maltotriose [cytosol] + phosphate [cytosol]. Maltotriose transport via ABC system (EC 3.6.3), encoded by (g.55.peg.3415 or g.55.peg.214 or g.55.peg.910 or g.55.peg.3886 or g.55.peg.796) or (g.55.peg.240 and g.55.peg.318 and g.55.peg.75 and g.55.peg.467).
- ATP [cytosol] + H2O [cytosol] + Maltose [extracellular space] => ADP [cytosol] + H+ [cytosol] + Maltose [cytosol] + phosphate [cytosol]. maltose transport via ABC system (EC 3.6.3.19), encoded by (g.55.peg.3886 or g.55.peg.910 or g.55.peg.796 or g.55.peg.3415 or g.55.peg.214) or g.55.peg.240 or (g.55.peg.75 and g.55.peg.318 and g.55.peg.467).
- Maltose [extracellular space] + Phosphoenolpyruvate [cytosol] => Maltose 6-phosphate [cytosol] + pyruvate [cytosol]. maltose transport via PEP:Pyr PTS, encoded by (g.55.peg.796 or g.55.peg.910 or g.55.peg.3886 or g.55.peg.214 or g.55.peg.3415) or (g.55.peg.4359 and (g.55.peg.2659 or g.55.peg.942 or g.55.peg.376) and unknown gene and (g.55.peg.2659 or g.55.peg.376 or g.55.peg.942)).
- H+ [extracellular space] + (S)-malate(2-) [extracellular space] => H+ [cytosol] + (S)-malate(2-) [cytosol]. L malate transport in via proton symport, encoded by g.55.peg.1443 or g.55.peg.2376.
- D-Mannose 6-phosphate [extracellular space] + 2 phosphate [cytosol] => D-Mannose 6-phosphate [cytosol] + 2 phosphate [extracellular space]. Mannose-6-phosphate transport via phosphate antiport, encoded by g.55.peg.475.
- ATP [cytosol] + H2O [cytosol] + D-Mannose [extracellular space] => ADP [cytosol] + H+ [cytosol] + D-Mannose [cytosol] + phosphate [cytosol]. mannose transport via ABC transporter, no gene assigned.
- D-Mannose [extracellular space] + Phosphoenolpyruvate [cytosol] => D-Mannose 6-phosphate [cytosol] + pyruvate [cytosol]. D-mannose transport via PEP:Pyr PTS, encoded by (g.55.peg.1952 or g.55.peg.3472) or ((g.55.peg.1450 or g.55.peg.3203) and (g.55.peg.1450 or g.55.peg.1548 or g.55.peg.3203) and unknown gene and (g.55.peg.1841 or g.55.peg.3033) and g.55.peg.4359).
- ATP [cytosol] + H2O [cytosol] + Melibiose [extracellular space] => ADP [cytosol] + H+ [cytosol] + Melibiose [cytosol] + phosphate [cytosol]. melibiose transport via ABC system (import), no gene assigned.
- H+ [extracellular space] + Melibiose [extracellular space] <=> H+ [cytosol] + Melibiose [cytosol]. Melibiose transport in via symport, reversible, encoded by g.55.peg.590.
- ATP [cytosol] + H2O [cytosol] + L-methionyl-L-alanine [extracellular space] => ADP [cytosol] + H+ [cytosol] + L-methionyl-L-alanine [cytosol] + phosphate [cytosol]. L-methionyl-L-alanine transport via ABC system, encoded by (g.55.peg.2197 or g.55.peg.2784) or (g.55.peg.2696 or g.55.peg.2456) or (g.55.peg.2874 or g.55.peg.2771) or (g.55.peg.3579 or g.55.peg.530 or g.55.peg.990) or (g.55.peg.2298 or g.55.peg.2717 or g.55.peg.3676).
- ATP [cytosol] + H2O [cytosol] + D-Methionine [extracellular space] => ADP [cytosol] + H+ [cytosol] + D-Methionine [cytosol] + phosphate [cytosol]. D-methionine transport via ABC system, encoded by (g.55.peg.2441 or g.55.peg.181 or g.55.peg.1600 or g.55.peg.3293 or g.55.peg.2188) and unknown gene and (g.55.peg.3604 or g.55.peg.1461).
- ATP [cytosol] + H2O [cytosol] + L-Methionine Sulfoxide [extracellular space] => ADP [cytosol] + H+ [cytosol] + L-Methionine Sulfoxide [cytosol] + phosphate [cytosol]. L-methionine S-oxide transport via ABC system, encoded by (g.55.peg.1461 or g.55.peg.3604) and unknown gene and (g.55.peg.1600 or g.55.peg.3293 or g.55.peg.2188 or g.55.peg.181 or g.55.peg.2441).
- L-Methionine Sulfoxide + Reduced thioredoxin <=> H2O + L-methionine + Oxidized thioredoxin in the cytosol. L-methionine-S-oxide reductase, reversible, encoded by g.55.peg.461.
- H+ [extracellular space] + L-methionine [extracellular space] <=> H+ [cytosol] + L-methionine [cytosol]. L-methionine reversible transport via proton symport, no gene assigned.
- ATP [cytosol] + H2O [cytosol] + L-methionine-R-sulfoxide [extracellular space] => ADP [cytosol] + H+ [cytosol] + L-methionine-R-sulfoxide [cytosol] + phosphate [cytosol]. L-methionine R-oxide transport via ABC system, encoded by (g.55.peg.3604 or g.55.peg.1461) and unknown gene and (g.55.peg.2188 or g.55.peg.1600 or g.55.peg.3293 or g.55.peg.2441 or g.55.peg.181).
- ATP [cytosol] + H2O [cytosol] + L-methionine [extracellular space] => ADP [cytosol] + H+ [cytosol] + L-methionine [cytosol] + phosphate [cytosol]. L-methionine transport via ABC system, encoded by (g.55.peg.3293 or g.55.peg.1600 or g.55.peg.2188 or g.55.peg.2441 or g.55.peg.181) and unknown gene and (g.55.peg.3604 or g.55.peg.1461).
- D-Mannitol [extracellular space] + Phosphoenolpyruvate [cytosol] => D-Mannitol 1-phosphate [cytosol] + pyruvate [cytosol]. mannitol transport via PEP:Pyr PTS, encoded by g.55.peg.908 and g.55.peg.908 and unknown gene and g.55.peg.908 and g.55.peg.4359.
- ATP [cytosol] + H2O [cytosol] + Mn2+ [extracellular space] => ADP [cytosol] + H+ [cytosol] + Mn2+ [cytosol] + phosphate [cytosol]. manganese transport via ABC system (EC 3.6.3.35), encoded by g.55.peg.2713 and g.55.peg.2772 and g.55.peg.2572 and g.55.peg.2877.
- H+ [extracellular space] + Mn2+ [extracellular space] => H+ [cytosol] + Mn2+ [cytosol]. manganese transport in via proton symport, encoded by g.55.peg.4626.
- ATP [cytosol] + H2O [cytosol] + 3-(n-Morpholino)Propanesulfonic Acid [extracellular space] => ADP [cytosol] + H+ [cytosol] + 3-(n-Morpholino)Propanesulfonic Acid [cytosol] + phosphate [cytosol]. MOPS transport via ABC system, encoded by g.55.peg.2846 and g.55.peg.2233 and unknown gene.
- ATP [cytosol] + H2O [cytosol] + methanesulfonate [extracellular space] => ADP [cytosol] + H+ [cytosol] + methanesulfonate [cytosol] + phosphate [cytosol]. methanesulfonate transport via ABC system (periplasm), encoded by g.55.peg.2233 and g.55.peg.2846 and unknown gene.
- H+ [cytosol] + Nicotinate [cytosol] <=> H+ [extracellular space] + Nicotinate [extracellular space]. Nicotinic acid transport by proton symport reversible, no gene assigned.
- H+ [extracellular space] + Sodium [cytosol] => H+ [cytosol] + Sodium [extracellular space]. sodium transport out via proton antiport, encoded by g.55.peg.4243 or g.55.peg.1776.
- Ammonium [extracellular space] <=> Ammonium [cytosol]. Transport of Ammonium ion, encoded by g.55.peg.1864.
- ATP [cytosol] + H2O [cytosol] + nickel [extracellular space] => ADP [cytosol] + H+ [cytosol] + nickel [cytosol] + phosphate [cytosol]. nickel transport via ABC system (EC 3.6.3.24), encoded by g.55.peg.2248.
- NMN [extracellular space] => NMN [cytosol]. NMN permease, encoded by g.55.peg.2438.
- H+ [extracellular space] + Nitrite [extracellular space] <=> H+ [cytosol] + Nitrite [cytosol]. nitrite transport in via proton symport, reversible, encoded by g.55.peg.2162 or g.55.peg.3594 or g.55.peg.3575.
- ATP [cytosol] + H2O [cytosol] + Nitrate [extracellular space] => ADP [cytosol] + H+ [cytosol] + Nitrate [cytosol] + phosphate [cytosol]. nitrate transport via ABC system, encoded by 1028307.3.peg.3356 and 1028307.3.peg.3357.
- H+ [extracellular space] + Nitrate [extracellular space] => H+ [cytosol] + Nitrate [cytosol]. nitrate transport in via proton symport, encoded by g.55.peg.3594 or g.55.peg.2162 or g.55.peg.3575.
- O2 [extracellular space] <=> O2 [cytosol]. O2 Transport (Diffusion), encoded by unknown gene.
- H+ [extracellular space] + octadecanoate (n-C18:0) [extracellular space] => H+ [cytosol] + octadecanoate (n-C18:0) [cytosol]. Octadecanoate transport via proton symport, encoded by g.55.peg.4492.
- H+ [extracellular space] + phenylacetate [extracellular space] <=> H+ [cytosol] + phenylacetate [cytosol]. phenylacetate transport in via proton symporter, no gene assigned.
- ATP [cytosol] + H2O [cytosol] + Lead [cytosol] => ADP [cytosol] + H+ [cytosol] + Lead [extracellular space] + phosphate [cytosol]. Lead (Pb+2) ABC transporter, encoded by g.55.peg.999 or g.55.peg.1115.
- H+ [extracellular space] + L-phenylalanine [extracellular space] <=> H+ [cytosol] + L-phenylalanine [cytosol]. L-phenylalanine reversible transport via proton symport, encoded by g.55.peg.1298 and g.55.peg.1257.
- ATP [cytosol] + H2O [cytosol] + phosphate [extracellular space] => ADP [cytosol] + H+ [cytosol] + 2 phosphate [cytosol]. phosphate transport via ABC system (EC 3.6.3.27), encoded by g.55.peg.492 and g.55.peg.689 and g.55.peg.765 and (g.55.peg.877 or g.55.peg.1360).
- H+ [extracellular space] + phosphate [extracellular space] <=> H+ [cytosol] + phosphate [cytosol]. Transport of Orthophosphate, encoded by g.55.peg.123.
- 3 Sodium [extracellular space] + phosphate [extracellular space] => 3 Sodium [cytosol] + phosphate [cytosol]. PIt7ir, encoded by g.55.peg.300.
- Sodium [extracellular space] + (R)-Pantothenate [extracellular space] => Sodium [cytosol] + (R)-Pantothenate [cytosol]. Pantothenate sodium symporter, encoded by g.55.peg.4427.
- H+ [cytosol] + Diphosphate [cytosol] => H+ [extracellular space] + Diphosphate [extracellular space]. Diphosphate export via proton symport, encoded by g.55.peg.123.
- H+ [extracellular space] + Phenylpropanoate [extracellular space] <=> H+ [cytosol] + Phenylpropanoate [cytosol]. 3-phenylpropionate transport via proton symport, reversible, encoded by g.55.peg.270.
- L-proline [extracellular space] <=> L-proline [cytosol]. Transport of Proline via Pat4, encoded by g.55.peg.1721 or g.55.peg.524 or g.55.peg.906.
- H+ [extracellular space] + L-proline [extracellular space] => H+ [cytosol] + L-proline [cytosol]. L proline transport in via proton symport, no gene assigned.
- Sodium [extracellular space] + L-proline [extracellular space] => Sodium [cytosol] + L-proline [cytosol]. Na+/Proline-L Symporter, encoded by g.55.peg.2074.
- ATP [cytosol] + H2O [cytosol] + Pyridoxamine [extracellular space] => ADP [cytosol] + H+ [cytosol] + phosphate [cytosol] + Pyridoxamine [cytosol]. Pyridoxamine transport via ECF transporter, no gene assigned.
- ATP [cytosol] + H2O [cytosol] + Pyridoxine [extracellular space] => ADP [cytosol] + H+ [cytosol] + phosphate [cytosol] + Pyridoxine [cytosol]. Pyridoxine transport via ECF transporter, no gene assigned.
- ATP [cytosol] + H2O [cytosol] + Pyridoxal [extracellular space] => ADP [cytosol] + H+ [cytosol] + phosphate [cytosol] + Pyridoxal [cytosol]. Pyridoxal transport via ECF transporter, no gene assigned.
- ATP [cytosol] + H2O [cytosol] + Raffinose [extracellular space] => ADP [cytosol] + H+ [cytosol] + phosphate [cytosol] + Raffinose [cytosol]. raffinose transport via ABC system (import), no gene assigned.
- H+ [extracellular space] + L-Rhamnose [extracellular space] <=> H+ [cytosol] + L-Rhamnose [cytosol]. L-rhamnose transport via proton symport, encoded by g.55.peg.444.
- Phosphoenolpyruvate [cytosol] + Salicin [extracellular space] => pyruvate [cytosol] + Salicin 6-phosphate [cytosol]. salicin transport via PEP:Pyr PTS, encoded by g.55.peg.4359 and g.55.peg.4843 and g.55.peg.4843 and unknown gene and g.55.peg.4843.
- Phosphoenolpyruvate [cytosol] + D-glucitol [extracellular space] => pyruvate [cytosol] + D-Sorbitol 6-phosphate [cytosol]. D sorbitol transport via PEPPyr PTS, encoded by g.55.peg.2918 and g.55.peg.4359 and unknown gene and g.55.peg.2093 and g.55.peg.2668.
- H+ [extracellular space] + L-serine [extracellular space] <=> H+ [cytosol] + L-serine [cytosol]. L-serine reversible transport via proton symport, encoded by (g.55.peg.3340 or g.55.peg.824) or (g.55.peg.3587 or g.55.peg.3574).
- H+ [extracellular space] + sulfate [extracellular space] <=> H+ [cytosol] + sulfate [cytosol]. sulfate transport in via proton symport, encoded by g.55.peg.1991 or g.55.peg.4214.
- H+ [cytosol] + serotonin(1+) [cytosol] => H+ [extracellular space] + serotonin(1+) [extracellular space]. Dopamine transport out via proton symport, no gene assigned.
- 3 H+ [extracellular space] + Succinate [extracellular space] => 3 H+ [cytosol] + Succinate [cytosol]. Succintate transport via proton symport (3 H), encoded by g.55.peg.321 and g.55.peg.285.
- H+ [extracellular space] + Succinate [extracellular space] <=> H+ [cytosol] + Succinate [cytosol]. succinate transport via proton symport, no gene assigned.
- Phosphoenolpyruvate [cytosol] + Sucrose [extracellular space] => pyruvate [cytosol] + Sucrose 6-phosphate [cytosol]. sucrose transport via PEP:Pyr PTS, encoded by g.55.peg.2797 and g.55.peg.2797 and unknown gene and g.55.peg.4359.
- ATP [cytosol] + H2O [cytosol] + sulfoacetate [extracellular space] => ADP [cytosol] + H+ [cytosol] + phosphate [cytosol] + sulfoacetate [cytosol]. sulfoacetate transport via ABC system, encoded by unknown gene and g.55.peg.2233 and g.55.peg.2846.
- ATP [cytosol] + H2O [cytosol] + sulfate [extracellular space] => ADP [cytosol] + H+ [cytosol] + phosphate [cytosol] + sulfate [cytosol]. sulfate transport via ABC system (EC 3.6.3.25), encoded by g.55.peg.4680 or (g.55.peg.4593 and g.55.peg.4078 and g.55.peg.4445 and g.55.peg.4184).
- ATP [cytosol] + H2O [cytosol] + Taurine [extracellular space] => ADP [cytosol] + H+ [cytosol] + phosphate [cytosol] + Taurine [cytosol]. taurine transport via ABC system (EC 3.6.3.36), encoded by (unknown gene and g.55.peg.2233 and g.55.peg.2846) or (g.55.peg.2052 or g.55.peg.2013) or g.55.peg.1599 or g.55.peg.1432 or g.55.peg.1738.
- H+ [extracellular space] + Thymidine [extracellular space] <=> H+ [cytosol] + Thymidine [cytosol]. Thymidine Transport in via Proton Symport Reversible, encoded by g.55.peg.4557 or g.55.peg.4881 or g.55.peg.2320.
- ATP [cytosol] + H2O [cytosol] + Thiamin [extracellular space] => ADP [cytosol] + H+ [cytosol] + phosphate [cytosol] + Thiamin [cytosol]. thiamine transport via ABC system, encoded by g.55.peg.1290 and g.55.peg.1374 and g.55.peg.1667.
- H+ [cytosol] + Thiamin [extracellular space] <=> H+ [extracellular space] + Thiamin [cytosol]. Thiamine Transport in via Proton Antiport, encoded by g.55.peg.3328 or g.55.peg.3746 or g.55.peg.4374 or g.55.peg.4534 or g.55.peg.4444.
- H+ [extracellular space] + L-threonine [extracellular space] <=> H+ [cytosol] + L-threonine [cytosol]. L-threonine reversible transport via proton symport, encoded by g.55.peg.3040.
- H+ [extracellular space] + trimethylamine [extracellular space] <=> H+ [cytosol] + trimethylamine [cytosol]. Trimethylamine transport via proton symport, reversible, no gene assigned.
- Phosphoenolpyruvate [cytosol] + Trehalose [extracellular space] => pyruvate [cytosol] + alpha,alpha-Trehalose 6-phosphate [cytosol]. trehalose transport via PEP:Pyr PTS (EC 2.7.1.69), encoded by g.55.peg.4359 and unknown gene and g.55.peg.1793 and g.55.peg.1793.
- H+ [extracellular space] + L-tryptophan [extracellular space] <=> H+ [cytosol] + L-tryptophan [cytosol]. L-tryptophan reversible transport via proton symport, encoded by (g.55.peg.550 or g.55.peg.1304 or g.55.peg.4311) or g.55.peg.1257.
- H+ [cytosol] + tryptaminium [cytosol] => H+ [extracellular space] + tryptaminium [extracellular space]. Tryptamine transport out via proton symport, no gene assigned.
- ATP [cytosol] + H2O [cytosol] + thiosulfate(2-) [extracellular space] => ADP [cytosol] + H+ [cytosol] + phosphate [cytosol] + thiosulfate(2-) [cytosol]. thiosulfate transport via ABC system (EC 3.6.3.25), encoded by g.55.peg.4445 or g.55.peg.4593.
- H+ [extracellular space] + tetradecanoate (n-C14:0) [extracellular space] => H+ [cytosol] + tetradecanoate (n-C14:0) [cytosol]. Tetradecanoate transport via proton symport, encoded by g.55.peg.4492.
- H+ [extracellular space] + tyraminium [extracellular space] <=> H+ [cytosol] + tyraminium [cytosol]. Tyramine transport in via proton symport reversible, no gene assigned.
- H+ [extracellular space] + L-tyrosine [extracellular space] <=> H+ [cytosol] + L-tyrosine [cytosol]. L-tyrosine reversible transport via proton symport, encoded by g.55.peg.1257 or g.55.peg.3146.
- H+ [extracellular space] + uracil [extracellular space] => H+ [cytosol] + uracil [cytosol]. uracil transport in via proton symport, encoded by (g.55.peg.4444 or g.55.peg.3746 or g.55.peg.4374 or g.55.peg.4534 or g.55.peg.3328) or g.55.peg.175.
- Urea [extracellular space] <=> Urea [cytosol]. Urea Transport via Facilitate Diffusion, no gene assigned.
- H+ [extracellular space] + Uridine [extracellular space] <=> H+ [cytosol] + Uridine [cytosol]. Uridine Transport in via Proton Symport Reversible, encoded by g.55.peg.4881 or g.55.peg.4557 or g.55.peg.2320.
- ATP [cytosol] + H2O [cytosol] + L-valine [extracellular space] => ADP [cytosol] + H+ [cytosol] + phosphate [cytosol] + L-valine [cytosol]. L-valine transport via ABC system, encoded by (g.55.peg.3687 or g.55.peg.81) or (g.55.peg.3656 or g.55.peg.360) or (g.55.peg.3910 or g.55.peg.760) or (g.55.peg.3346 or g.55.peg.974) or (g.55.peg.768 or g.55.peg.3771).
- H+ [extracellular space] + L-valine [extracellular space] <=> H+ [cytosol] + L-valine [cytosol]. L-valine reversible transport via proton symport, encoded by g.55.peg.1329.
- ATP [cytosol] + H2O [cytosol] + aldehydo-D-xylose [extracellular space] => ADP [cytosol] + H+ [cytosol] + phosphate [cytosol] + aldehydo-D-xylose [cytosol]. D-xylose transport via ABC system, encoded by g.55.peg.327 and g.55.peg.351 and unknown gene.
- aldehydo-D-xylose [extracellular space] <=> aldehydo-D-xylose [cytosol]. D-Xylose Reversible Transport, encoded by (g.55.peg.3780 or g.55.peg.4197) or (g.55.peg.959 or g.55.peg.3998).
- ATP [cytosol] + H2O [cytosol] + Zinc [extracellular space] => ADP [cytosol] + H+ [cytosol] + phosphate [cytosol] + Zinc [cytosol]. zinc transport via ABC system (EC 3.6.3.5), encoded by (g.55.peg.3671 or g.55.peg.2288) and (g.55.peg.3911 or g.55.peg.2823) and (g.55.peg.2612 or g.55.peg.3499).
- Citrate [extracellular space] + H+ [extracellular space] <=> Citrate [cytosol] + H+ [cytosol]. Active Transport, no gene assigned.
- L-glutamate(1-) [extracellular space] + Sodium [extracellular space] => L-glutamate(1-) [cytosol] + Sodium [cytosol]. Major Facilitator (Mfs) Tcdb:2.A.18.6.3, encoded by g.55.peg.798.
- Chloride [extracellular space] <=> Chloride [cytosol]. Major Facilitator(MFS) TCDB:2.A.1.14.6, encoded by g.55.peg.3431.
- 1,5-Diaminopentane [cytosol] + H+ [extracellular space] + L-lysinium(1+) [extracellular space] <=> 1,5-Diaminopentane [extracellular space] + H+ [cytosol] + L-lysinium(1+) [cytosol]. Lysine/Cadaverine antiporter, encoded by g.55.peg.1569.
- H+ [extracellular space] + L-lysinium(1+) [extracellular space] <=> H+ [cytosol] + L-lysinium(1+) [cytosol]. L-lysine reversible transport via proton symport, encoded by g.55.peg.4729.
- H+ [extracellular space] + L-lysinium(1+) [cytosol] => H+ [cytosol] + L-lysinium(1+) [extracellular space]. L-lysine transport out via proton antiport (cytoplasm to extracellular), encoded by g.55.peg.1502.
- ATP [cytosol] + Cu2+ [extracellular space] + H2O [cytosol] => ADP [cytosol] + Cu2+ [cytosol] + H+ [cytosol] + phosphate [cytosol]. Copper transport via ABC system (EC 3.6.3.4), encoded by g.55.peg.999 or g.55.peg.1115.
- ATP [cytosol] + Cu2+ [cytosol] + H2O [cytosol] => ADP [cytosol] + Cu2+ [extracellular space] + H+ [cytosol] + phosphate [cytosol]. Copper export via ATPase (EC 3.6.3, 3.6.3.4), encoded by g.55.peg.1115 or g.55.peg.999.
- ATP [cytosol] + H2O [cytosol] + potassium [extracellular space] => ADP [cytosol] + H+ [extracellular space] + potassium [cytosol] + phosphate [cytosol]. H+/K+ Gastric/Non-Gastric P-ATPase And ABC ATPase (EC 3.6.3.10, 3.6.3.12), encoded by g.55.peg.2211 or g.55.peg.2119 or g.55.peg.2827.
- potassium [extracellular space] <=> potassium [cytosol]. potassium transport via uniport reversible (facilitated diffusion), encoded by g.55.peg.1109 or g.55.peg.305 or g.55.peg.2848.
- H+ [extracellular space] + potassium [cytosol] => H+ [cytosol] + potassium [extracellular space]. potassium proton antiporter irreversible, encoded by g.55.peg.44 or g.55.peg.4121.
- ATP [cytosol] + H2O [cytosol] + magnesium [extracellular space] => ADP [cytosol] + H+ [cytosol] + magnesium [cytosol] + phosphate [cytosol]. magnesium transport via ABC system (EC 3.6.3.2), encoded by unknown gene.
- magnesium [cytosol] <=> magnesium [extracellular space]. magnesium transport in/out via permease (no H+), encoded by g.55.peg.459.
- propionate [cytosol] => propionate [extracellular space]. propionate transporter, irreversible, no gene assigned.
- H+ [extracellular space] + propionate [extracellular space] => H+ [cytosol] + propionate [cytosol]. propionate transport in via proton symport irreversible, no gene assigned.
- H+ [cytosol] + propionate [cytosol] <=> H+ [extracellular space] + propionate [extracellular space]. Propionate transport via proton symport reversible, no gene assigned.
- ATP [cytosol] + H2O [cytosol] + D-ribose [cytosol] => ADP [cytosol] + H+ [cytosol] + phosphate [cytosol] + D-ribose [extracellular space]. D-ribose transport out via ABC system, encoded by g.55.peg.403 and (g.55.peg.265 or g.55.peg.1923 or g.55.peg.1015 or g.55.peg.565) and (g.55.peg.640 or g.55.peg.1124 or g.55.peg.22 or g.55.peg.134 or g.55.peg.1407) and (g.55.peg.135 or g.55.peg.203).
- ATP [cytosol] + H2O [cytosol] + D-ribose [extracellular space] => ADP [cytosol] + H+ [cytosol] + phosphate [cytosol] + D-ribose [cytosol]. D-ribose transport via ABC system (EC 3.6.3.17), encoded by g.55.peg.403 and (g.55.peg.265 or g.55.peg.1923 or g.55.peg.565 or g.55.peg.1015) and (g.55.peg.1407 or g.55.peg.134 or g.55.peg.22 or g.55.peg.1124 or g.55.peg.640) and (g.55.peg.203 or g.55.peg.135).
- ATP [cytosol] + H2O [cytosol] + Spermidine [extracellular space] => ADP [cytosol] + H+ [cytosol] + phosphate [cytosol] + Spermidine [cytosol]. spermidine transport via ABC system (EC 3.6.3.31), encoded by g.55.peg.2534 and unknown genes and g.55.peg.2639 and g.55.peg.2847 and unknown genes.
- Spermidine [cytosol] => Spermidine [extracellular space]. spermidine excretion (cytosol to extracellular), no gene assigned.